Tryptophan metabolism in Klebsiella pneumoniae pneumoniae MGH78578
Subsystem of AGORA2 Klebsiella pneumoniae pneumoniae MGH78578, a genome-scale metabolic model of Klebsiella pneumoniae pneumoniae MGH78578, version 2.01. It holds 10 reactions and 16 genes.
Reactions are grouped by the subsystem they have in other AGORA2 strains.

1. Acetyl Coenzyme A C-Acetyltransferase, EC 2.3.1.9
   2 Acetyl-CoA <=> Acetoacetyl-CoA + CoA  (cytoplasm)
   Genes: 272620.3.peg.1481 or 272620.3.peg.1711 or 272620.3.peg.1711 or 272620.3.peg.2069 or 272620.3.peg.2069 or 272620.3.peg.2735 or 272620.3.peg.2735 or 272620.3.peg.3272 or 272620.3.peg.3272 or 272620.3.peg.4372 or 272620.3.peg.4372

2. anthranilate synthase, EC 4.1.3.27
   chorismate + L-glutamine => anthranilate + L-glutamate + H+ + Pyruvate  (cytoplasm)
   Genes: 272620.3.1278_2_5.peg or 272620.3.1279_1.peg

3. anthranilate phosphoribosyltransferase, EC 2.4.2.18
   anthranilate + 5-Phospho-alpha-D-ribose 1-diphosphate => Diphosphate + N-(5-Phospho-D-ribosyl)anthranilate  (cytoplasm)
   Genes: 272620.3.1278_2_5.peg

4. phosphoribosylanthranilate isomerase, EC 5.3.1.24
   N-(5-Phospho-D-ribosyl)anthranilate <=> 1-(2-Carboxyphenylamino)-1-deoxy-D-ribulose 5-phosphate  (cytoplasm)
   Genes: 272620.3.1277_9_6.peg

5. indole-3-glycerol-phosphate synthase, EC 4.1.1.48
   1-(2-Carboxyphenylamino)-1-deoxy-D-ribulose 5-phosphate + H+ => C-(3-Indolyl)-glycerol 3-phosphate + CO2 + H2O  (cytoplasm)
   Genes: 272620.3.1277_9_6.peg

6. tryptophan synthase (indoleglycerol phosphate), EC 4.2.1.20
   C-(3-Indolyl)-glycerol 3-phosphate + L-serine => Glyceraldehyde 3-phosphate + H2O + L-tryptophan  (cytoplasm)
   Genes: 272620.3.1275_10.peg or 272620.3.1276_11.peg

7. tryptophan transaminase, EC 2.6.1.27
   2-Oxoglutarate + L-tryptophan <=> L-glutamate + Indolepyruvate  (cytoplasm)
   Genes: 272620.9.peg.2501

8. tryptophan synthase (indoleglycerol phosphate), EC 4.1.2.8, 4.2.1.20
   C-(3-Indolyl)-glycerol 3-phosphate => Glyceraldehyde 3-phosphate + Indole  (cytoplasm)
   Genes: 272620.3.peg.1275 and 272620.3.peg.1276

9. tryptophan synthase (indole), EC 4.2.1.122, 4.2.1.20
   Indole + L-serine => H2O + L-tryptophan  (cytoplasm)
   Genes: 272620.3.peg.1275 and 272620.3.peg.1276

10. anthranilate synthase 2, EC 4.1.3.27
   chorismate + Ammonium => anthranilate + H2O + H+ + Pyruvate  (cytoplasm)
   Genes: 272620.3.peg.1278 and 272620.3.peg.1279